One subsystem of AGORA 1.03 Lactobacillus reuteri MM4-1A, a genome-scale metabolic model of Lactobacillus reuteri MM4-1A: 165 reactions and 17 genes (part 2 of 2).

- CDP-1,2-dianteisoheptadecanoylglycerol (14-methyl-hexadecanoyl, anteiso-C17) + Glycerol 3-phosphate → CMP + proton + Phosphatidylglycerophosphate (14-methyl-hexadecanoyl, anteiso-C17) in the cytosol. anteisoheptadecanoyl-CDPdiacylglycerolsn-glycerol-3-phosphate 3-phosphatidyltransferase, encoded by 548485.3.peg.519.
- Water + Phosphatidylglycerophosphate (14-methyl-hexadecanoyl, anteiso-C17) → Phosphatidylglycerol (14-methyl-hexadecanoyl, anteiso-C17) + hydrogenphosphate in the cytosol. anteisoheptadecanoyl-Phosphatidylglycerophosphate phosphohydrolase, encoded by 548485.3.peg.1358.
- Water + 1,2-dianteisoheptadecanoyl-sn-glycerol 3-phosphate (14-methyl-hexadecanoyl, anteiso-C17) → 1,2-Dianteisoheptadecanoyl-sn-glycerol + hydrogenphosphate in the cytosol. anteisoheptadecanoyl-phosphatidic acid phosphatase, no gene assigned.
- 1,2-Dianteisoheptadecanoyl-sn-glycerol + ATP → ADP + proton + 1,2-dianteisoheptadecanoyl-sn-glycerol 3-phosphate (14-methyl-hexadecanoyl, anteiso-C17) in the cytosol. anteisoheptadecanoyl-Diacylglycerol kinase, encoded by 548485.3.peg.1127.
- Glycerol 3-phosphate + proton + fa1coa,Iso-C14:0 CoA Isotetradecanoyl-CoA → 1-isotetradecanoyl-sn-glycerol 3-phosphate (12-methyl-tridecanoyl, iso-C14) + Coenzyme A in the cytosol. isotetradecanoyl-glycerol-3-phosphate O-acyltransferase, encoded by 548485.3.peg.1170 and 548485.3.peg.1527.
- 1-isotetradecanoyl-sn-glycerol 3-phosphate (12-methyl-tridecanoyl, iso-C14) + fa1coa,Iso-C14:0 CoA Isotetradecanoyl-CoA → Coenzyme A + proton + 1,2-diisotetradecanoyl-sn-glycerol 3-phosphate (12-methyl-tridecanoyl, iso-C14) in the cytosol. isotetradecanoyl-1-acylglycerol-3-phosphate O-acyltransferase, encoded by 548485.3.peg.1070.
- CTP + proton + 1,2-diisotetradecanoyl-sn-glycerol 3-phosphate (12-methyl-tridecanoyl, iso-C14) → CDP-1,2-diisotetradecanoylglycerol (12-methyl-tridecanoyl, iso-C14) + Diphosphate in the cytosol. isotetradecanoyl-phosphatidate cytidylyltransferase, encoded by 548485.3.peg.1079.
- CDP-1,2-diisotetradecanoylglycerol (12-methyl-tridecanoyl, iso-C14) + Glycerol 3-phosphate → CMP + proton + Phosphatidylglycerophosphate (12-methyltridecanoyl, iso-C14) in the cytosol. isotetradecanoyl-CDPdiacylglycerolsn-glycerol-3-phosphate 3-phosphatidyltransferase, encoded by 548485.3.peg.519.
- Water + Phosphatidylglycerophosphate (12-methyltridecanoyl, iso-C14) → Phosphatidylglycerol (12-methyltridecanoyl, iso-C14) + hydrogenphosphate in the cytosol. isotetradecanoyl-Phosphatidylglycerophosphate phosphohydrolase, encoded by 548485.3.peg.1358.
- Glycerol 3-phosphate + proton + fa3coa,Iso-C15:0 CoA Isopentadecanoyl-CoA → 1-isopentadecanoyl-sn-glycerol 3-phosphate (13-methyl-tetradecanoyl, iso-C15) + Coenzyme A in the cytosol. isopentadecanoyl-glycerol-3-phosphate O-acyltransferase, encoded by 548485.3.peg.1170 and 548485.3.peg.1527.
- 1-isopentadecanoyl-sn-glycerol 3-phosphate (13-methyl-tetradecanoyl, iso-C15) + fa3coa,Iso-C15:0 CoA Isopentadecanoyl-CoA → Coenzyme A + proton + 1,2-diisopentadecanoyl-sn-glycerol 3-phosphate (13-methyl-tetradecanoyl, iso-C15) in the cytosol. isopentadecanoyl-1-acylglycerol-3-phosphate O-acyltransferase, encoded by 548485.3.peg.1070.
- CTP + proton + 1,2-diisopentadecanoyl-sn-glycerol 3-phosphate (13-methyl-tetradecanoyl, iso-C15) → CDP-1,2-diisopentadecanoylglycerol (13-methyl-tetradecanoyl, iso-C15) + Diphosphate in the cytosol. isopentadecanoyl-phosphatidate cytidylyltransferase, encoded by 548485.3.peg.1079.
- CDP-1,2-diisopentadecanoylglycerol (13-methyl-tetradecanoyl, iso-C15) + Glycerol 3-phosphate → CMP + proton + Phosphatidylglycerophosphate (13-methyltetradecanoyl, iso-C15) in the cytosol. isopentadecanoyl-CDPdiacylglycerolsn-glycerol-3-phosphate 3-phosphatidyltransferase, encoded by 548485.3.peg.519.
- Water + Phosphatidylglycerophosphate (13-methyltetradecanoyl, iso-C15) → Phosphatidylglycerol (13-methyltetradecanoyl, iso-C15) + hydrogenphosphate in the cytosol. isopentadecanoyl-Phosphatidylglycerophosphate phosphohydrolase, encoded by 548485.3.peg.1358.
- Glycerol 3-phosphate + proton + fa6coa,Iso-C16:0 CoA Isohexadecanoyl-CoA → 1-isohexadecanoyl-sn-glycerol 3-phosphate (14-methyl-pentadecanoyl, iso-C16) + Coenzyme A in the cytosol. isohexadecanoyl-glycerol-3-phosphate O-acyltransferase, encoded by 548485.3.peg.1170 and 548485.3.peg.1527.
- 1-isohexadecanoyl-sn-glycerol 3-phosphate (14-methyl-pentadecanoyl, iso-C16) + fa6coa,Iso-C16:0 CoA Isohexadecanoyl-CoA → Coenzyme A + proton + 1,2-diisohexadecanoyl-sn-glycerol 3-phosphate (14-methyl-pentadecanoyl, iso-C16) in the cytosol. isohexadecanoyl-1-acylglycerol-3-phosphate O-acyltransferase, encoded by 548485.3.peg.1070.
- CTP + proton + 1,2-diisohexadecanoyl-sn-glycerol 3-phosphate (14-methyl-pentadecanoyl, iso-C16) → CDP-1,2-diisohexadecanoylglycerol (14-methyl-pentadecanoyl, iso-C16) + Diphosphate in the cytosol. isohexadecanoyl-phosphatidate cytidylyltransferase, encoded by 548485.3.peg.1079.
- CDP-1,2-diisohexadecanoylglycerol (14-methyl-pentadecanoyl, iso-C16) + Glycerol 3-phosphate → CMP + proton + Phosphatidylglycerophosphate (14-methylpentadecanoyl, iso-C16) in the cytosol. isohexadecanoyl-CDPdiacylglycerolsn-glycerol-3-phosphate 3-phosphatidyltransferase, encoded by 548485.3.peg.519.
- Water + Phosphatidylglycerophosphate (14-methylpentadecanoyl, iso-C16) → Phosphatidylglycerol (14-methylpentadecanoyl, iso-C16) + hydrogenphosphate in the cytosol. isohexadecanoyl-Phosphatidylglycerophosphate phosphohydrolase, encoded by 548485.3.peg.1358.
- Glycerol 3-phosphate + fa11coa, Iso-C17:0 CoA Isoheptadecanoyl-CoA → 1-isoheptadecanoyl-sn-glycerol 3-phosphate (15-methyl-hexadecanoyl, iso-C17) + Coenzyme A in the cytosol. isoheptadecanoyl-glycerol-3-phosphate O-acyltransferase, encoded by 548485.3.peg.1170 and 548485.3.peg.1527.
- 1-isoheptadecanoyl-sn-glycerol 3-phosphate (15-methyl-hexadecanoyl, iso-C17) + fa11coa, Iso-C17:0 CoA Isoheptadecanoyl-CoA → Coenzyme A + 1,2-diisoheptadecanoyl-sn-glycerol 3-phosphate (15-methyl-hexadecanoyl, iso-C17) in the cytosol. isoheptadecanoyl-1-acylglycerol-3-phosphate O-acyltransferase, encoded by 548485.3.peg.1070.
- CTP + proton + 1,2-diisoheptadecanoyl-sn-glycerol 3-phosphate (15-methyl-hexadecanoyl, iso-C17) → CDP-1,2-diisoheptadecanoylglycerol (15-methyl-hexadecanoyl, iso-C17) + Diphosphate in the cytosol. isoheptadecanoyl-phosphatidate cytidylyltransferase, encoded by 548485.3.peg.1079.
- CDP-1,2-diisoheptadecanoylglycerol (15-methyl-hexadecanoyl, iso-C17) + Glycerol 3-phosphate → CMP + proton + Phosphatidylglycerophosphate (15-methyl-hexadecanoyl, iso-C17) in the cytosol. isoheptadecanoyl-CDPdiacylglycerolsn-glycerol-3-phosphate 3-phosphatidyltransferase, encoded by 548485.3.peg.519.
- Water + Phosphatidylglycerophosphate (15-methyl-hexadecanoyl, iso-C17) → Phosphatidylglycerol (15-methyl-hexadecanoyl, iso-C17) + hydrogenphosphate in the cytosol. isoheptadecanoyl-Phosphatidylglycerophosphate phosphohydrolase, encoded by 548485.3.peg.1358.
- Water + 1,2-diisoheptadecanoyl-sn-glycerol 3-phosphate (15-methyl-hexadecanoyl, iso-C17) → 1,2-Diisoheptadecanoyl-sn-glycerol + hydrogenphosphate in the cytosol. isoheptadecanoyl-phosphatidic acid phosphatase, no gene assigned.
- 1,2-Diisoheptadecanoyl-sn-glycerol + ATP → ADP + proton + 1,2-diisoheptadecanoyl-sn-glycerol 3-phosphate (15-methyl-hexadecanoyl, iso-C17) in the cytosol. isoheptadecanoyl-Diacylglycerol kinase, encoded by 548485.3.peg.1127.
- Glycerol 3-phosphate + Nicotinamide adenine dinucleotide ⇌ Dihydroxyacetone phosphate + proton + Nicotinamide adenine dinucleotide - reduced in the cytosol. Glycerol-3-Phosphate Dehydrogenase (NAD) (EC 1.1.1.8, 1.1.1.94), encoded by 548485.3.peg.1646.
- Dihydroxyacetone phosphate + Water → glycerone + hydrogenphosphate in the cytosol. Alkaline Phosphatase (EC 3.1.3, 3.1.3.1, 3.1.3.2), encoded by 548485.3.peg.68.
- Glycerol 3-phosphate + Nicotinamide adenine dinucleotide phosphate ⇌ Dihydroxyacetone phosphate + proton + Nicotinamide adenine dinucleotide phosphate - reduced in the cytosol. glycerol-3-phosphate dehydrogenase (NADP) (EC 1.1.1.94), encoded by 548485.3.peg.1646.
- CDP-1,2-ditetradecanoylglycerol + L-serine → CMP + proton + phosphatidylserine (ditetradecanoyl, n-C14:0) in the cytosol. Phosphatidylserine syntase (n-C14:0), no gene assigned.
- proton + phosphatidylserine (ditetradecanoyl, n-C14:0) → carbon dioxide + phosphatidylethanolamine (ditetradecanoyl, n-C14:0) in the cytosol. Phosphatidylserine decarboxylase (n-C14:0), no gene assigned.
- Acetyl-CoA + Water + 2,3,4,5-Tetrahydrodipicolinate ⇌ N Acetyl L 2 amino 6 oxopimelate + Coenzyme A in the cytosol. apolipoprotein N acyl transferase, encoded by 548485.3.peg.1007.
- 1,2-Diacyl-sn-glycerol (didodecanoyl, n-C12:0) + ATP → ADP + proton + 1,2-didodecanoyl-sn-glycerol 3-phosphate in the cytosol. diacylglycerol kinase (n-C12:0), encoded by 548485.3.peg.1127.
- 1,2-Diacyl-sn-glycerol (ditetradecanoyl, n-C14:0) + ATP → ADP + proton + 1,2-ditetradecanoyl-sn-glycerol 3-phosphate in the cytosol. diacylglycerol kinase (n-C14:0), encoded by 548485.3.peg.1127.
- 1,2-Diacyl-sn-glycerol (ditetradec-7-enoyl, n-C14:1) + ATP → ADP + proton + 1,2-ditetradec-7-enoyl-sn-glycerol 3-phosphate in the cytosol. diacylglycerol kinase (n-C14:1), encoded by 548485.3.peg.1127.
- 1,2-Diacyl-sn-glycerol (dihexadecanoyl, n-C16:0) + ATP → ADP + proton + 1,2-dihexadecanoyl-sn-glycerol 3-phosphate in the cytosol. diacylglycerol kinase (n-C16:0) (EC 2.7.1.107), encoded by 548485.3.peg.1127.
- 1,2-Diacyl-sn-glycerol (dihexadec-9-enoyl, n-C16:1) + ATP → ADP + proton + 1,2-dihexadec-9-enoyl-sn-glycerol 3-phosphate in the cytosol. diacylglycerol kinase (n-C16:1), encoded by 548485.3.peg.1127.
- 1,2-Diacyl-sn-glycerol (dioctadec-11-enoyl, n-C18:1) + ATP → ADP + proton + 1,2-dioctadec-11-enoyl-sn-glycerol 3-phosphate in the cytosol. diacylglycerol kinase (n-C18:1), encoded by 548485.3.peg.1127.
- sn-Glycero-3-phosphocholine + Water → Choline + Glycerol 3-phosphate + proton in the cytosol. Glycerophosphodiester Phosphodiesterase (Glycerophosphocholine) (EC 3.1.4.2, 3.1.4.46), encoded by 548485.3.peg.276.
- 1,2-Dianteisopentadecanoyl-sn-glycerol + ATP → ADP + proton + 1,2-dianteisopentadecanoyl-sn-glycerol 3-phosphate (12-methyl-tetradecanoyl, anteiso-C15) in the cytosol. anteisopentadecanoyl-Diacylglycerol kinase, encoded by 548485.3.peg.1127.
- 1,2-Diisohexadecanoyl-sn-glycerol + ATP → ADP + proton + 1,2-diisohexadecanoyl-sn-glycerol 3-phosphate (14-methyl-pentadecanoyl, iso-C16) in the cytosol. isohexadecanoyl-Diacylglycerol kinase, encoded by 548485.3.peg.1127.
- 1,2-Diisopentadecanoyl-sn-glycerol + ATP → ADP + proton + 1,2-diisopentadecanoyl-sn-glycerol 3-phosphate (13-methyl-tetradecanoyl, iso-C15) in the cytosol. isopentadecanoyl-Diacylglycerol kinase, encoded by 548485.3.peg.1127.
- 1,2-Diisotetradecanoyl-sn-glycerol + ATP → ADP + proton + 1,2-diisotetradecanoyl-sn-glycerol 3-phosphate (12-methyl-tridecanoyl, iso-C14) in the cytosol. isotetradecanoyl-Diacylglycerol kinase, encoded by 548485.3.peg.1127.
- 1-Acyl-sn-glycero-3-phosphoethanolamine (n-C12:0) + Water → laurate + sn-Glycero-3-phosphoethanolamine + proton in the cytosol. Lysophospholipase L1 (2-acylglycerophosphoethanolamine, n-C12:0), encoded by 548485.3.peg.155.
- sn-Glycero-3-phosphoethanolamine + Water → Ethanolamine + Glycerol 3-phosphate + proton in the cytosol. Glycerophosphodiester phosphodiesterase (Glycerophosphoethanolamine) (EC 3.1.4.2, 3.1.4.46), encoded by 548485.3.peg.276.
- 1-Acyl-sn-glycero-3-phosphoethanolamine (n-C14:0) + Water → sn-Glycero-3-phosphoethanolamine + proton + tetradecanoate (n-C14:0) in the cytosol. Lysophospholipase L1 (2-acylglycerophosphoethanolamine, n-C14:0), encoded by 548485.3.peg.155.
- 1-Acyl-sn-glycero-3-phosphoethanolamine (n-C14:1) + Water → sn-Glycero-3-phosphoethanolamine + proton + tetradecenoate (n-C14:1) in the cytosol. Lysophospholipase L1 (2-acylglycerophosphoethanolamine, n-C14:1), encoded by 548485.3.peg.155.
- 1-Acyl-sn-glycero-3-phosphoethanolamine (n-C16:0) + Water → sn-Glycero-3-phosphoethanolamine + proton + Hexadecanoate (n-C16:0) in the cytosol. Lysophospholipase L1 (2-acylglycerophosphoethanolamine, n-C16:0), encoded by 548485.3.peg.155.
- 1-Acyl-sn-glycero-3-phosphoethanolamine (n-C16:1) + Water → sn-Glycero-3-phosphoethanolamine + proton + Hexadecenoate (n-C16:1) in the cytosol. Lysophospholipase L1 (2-acylglycerophosphoethanolamine, n-C16:1), encoded by 548485.3.peg.155.
- 1-Acyl-sn-glycero-3-phosphoethanolamine (n-C18:0) + Water → sn-Glycero-3-phosphoethanolamine + proton + octadecanoate (n-C18:0) in the cytosol. Lysophospholipase L1 (2-acylglycerophosphoethanolamine, n-C18:0), encoded by 548485.3.peg.155.
- 1-Acyl-sn-glycero-3-phosphoethanolamine (n-C18:1) + Water → sn-Glycero-3-phosphoethanolamine + proton + octadecenoate (n-C18:1) in the cytosol. Lysophospholipase L1 (2-acylglycerophosphoethanolamine, n-C18:1), encoded by 548485.3.peg.155.
- 1-Acyl-sn-glycero-3-phosphoglycerol (n-C12:0) + Water → laurate + Glycerophosphoglycerol + proton in the cytosol. Lysophospholipase L1 (2-acylglycerophosphoglycerol, n-C12:0), encoded by 548485.3.peg.155.
- Glycerophosphoglycerol + Water → Glycerol 3-phosphate + Glycerol + proton in the cytosol. Glycerophosphodiester phosphodiesterase (Glycerophosphoglycerol) (EC 3.1.4.46), encoded by 548485.3.peg.276.
- 1-Acyl-sn-glycero-3-phosphoglycerol (n-C14:0) + Water → Glycerophosphoglycerol + proton + tetradecanoate (n-C14:0) in the cytosol. Lysophospholipase L1 (2-acylglycerophosphoglycerol, n-C14:0), encoded by 548485.3.peg.155.
- 1-Acyl-sn-glycero-3-phosphoglycerol (n-C14:1) + Water → Glycerophosphoglycerol + proton + tetradecenoate (n-C14:1) in the cytosol. Lysophospholipase L1 (2-acylglycerophosphoglycerol, n-C14:1), encoded by 548485.3.peg.155.
- 1-Acyl-sn-glycero-3-phosphoglycerol (n-C16:0) + Water → Glycerophosphoglycerol + proton + Hexadecanoate (n-C16:0) in the cytosol. Lysophospholipase L1 (2-acylglycerophosphoglycerol, n-C16:0), encoded by 548485.3.peg.155.
- 1-Acyl-sn-glycero-3-phosphoglycerol (n-C16:1) + Water → Glycerophosphoglycerol + proton + Hexadecenoate (n-C16:1) in the cytosol. Lysophospholipase L1 (2-acylglycerophosphoglycerol, n-C16:1), encoded by 548485.3.peg.155.
- 1-Acyl-sn-glycero-3-phosphoglycerol (n-C18:0) + Water → Glycerophosphoglycerol + proton + octadecanoate (n-C18:0) in the cytosol. Lysophospholipase L1 (2-acylglycerophosphoglycerol, n-C18:0), encoded by 548485.3.peg.155.
- 1-Acyl-sn-glycero-3-phosphoglycerol (n-C18:1) + Water → Glycerophosphoglycerol + proton + octadecenoate (n-C18:1) in the cytosol. Lysophospholipase L1 (2-acylglycerophosphoglycerol, n-C18:1), encoded by 548485.3.peg.155.
- 2-dodecanoyl-sn-glycerol 3-phosphate + Water → laurate + Glycerol 3-phosphate + 2 proton in the cytosol. Lysophospholipase L2 (2-acylglycerophosphotidate, n-C12:0) (EC 3.1.1.5), encoded by 548485.3.peg.155.
- 2-tetradecanoyl-sn-glycerol 3-phosphate + Water → Glycerol 3-phosphate + 2 proton + tetradecanoate (n-C14:0) in the cytosol. Lysophospholipase L2 (2-acylglycerophosphotidate, n-C14:0) (EC 3.1.1.5), encoded by 548485.3.peg.155.
- 2-tetradec-7-enoyl-sn-glycerol 3-phosphate + Water → Glycerol 3-phosphate + 2 proton + tetradecenoate (n-C14:1) in the cytosol. Lysophospholipase L2 (2-acylglycerophosphotidate, n-C14:1) (EC 3.1.1.5), encoded by 548485.3.peg.155.
- 2-hexadecanoyl-sn-glycerol 3-phosphate + Water → Glycerol 3-phosphate + 2 proton + Hexadecanoate (n-C16:0) in the cytosol. Lysophospholipase L2 (2-acylglycerophosphotidate, n-C16:0) (EC 3.1.1.5), encoded by 548485.3.peg.155.
- 2-hexadec-9-enoyl-sn-glycerol 3-phosphate + Water → Glycerol 3-phosphate + 2 proton + Hexadecenoate (n-C16:1) in the cytosol. Lysophospholipase L2 (2-acylglycerophosphotidate, n-C16:1), encoded by 548485.3.peg.155.
- 2-octadecanoyl-sn-glycerol 3-phosphate + Water → Glycerol 3-phosphate + 2 proton + octadecanoate (n-C18:0) in the cytosol. Lysophospholipase L2 (2-acylglycerophosphotidate, n-C18:0) (EC 3.1.1.5), encoded by 548485.3.peg.155.
- 2-octadec-11-enoyl-sn-glycerol 3-phosphate + Water → Glycerol 3-phosphate + 2 proton + octadecenoate (n-C18:1) in the cytosol. Lysophospholipase L2 (2-acylglycerophosphotidate, n-C18:1), encoded by 548485.3.peg.155.
- 2-Acyl-sn-glycero-3-phosphoethanolamine (n-C12:0) + Water → laurate + sn-Glycero-3-phosphoethanolamine + proton in the cytosol. Lysophospholipase L2 (2-acylglycerophosphoethanolamine, n-C12:0), encoded by 548485.3.peg.155.
- 2-Acyl-sn-glycero-3-phosphoethanolamine (n-C14:0) + Water → sn-Glycero-3-phosphoethanolamine + proton + tetradecanoate (n-C14:0) in the cytosol. Lysophospholipase L2 (2-acylglycerophosphoethanolamine, n-C14:0), encoded by 548485.3.peg.155.
- 2-Acyl-sn-glycero-3-phosphoethanolamine (n-C14:1) + Water → sn-Glycero-3-phosphoethanolamine + proton + tetradecenoate (n-C14:1) in the cytosol. Lysophospholipase L2 (2-acylglycerophosphoethanolamine, n-C14:1), encoded by 548485.3.peg.155.
- 2-Acyl-sn-glycero-3-phosphoethanolamine (n-C16:0) + Water → sn-Glycero-3-phosphoethanolamine + proton + Hexadecanoate (n-C16:0) in the cytosol. Lysophospholipase L2 (2-acylglycerophosphoethanolamine, n-C16:0) (EC 3.1.1.5), encoded by 548485.3.peg.155.
- 2-Acyl-sn-glycero-3-phosphoethanolamine (n-C16:1) + Water → sn-Glycero-3-phosphoethanolamine + proton + Hexadecenoate (n-C16:1) in the cytosol. Lysophospholipase L2 (2-acylglycerophosphoethanolamine, n-C16:1), encoded by 548485.3.peg.155.
- 2-Acyl-sn-glycero-3-phosphoethanolamine (n-C18:0) + Water → sn-Glycero-3-phosphoethanolamine + proton + octadecanoate (n-C18:0) in the cytosol. Lysophospholipase L2 (2-acylglycerophosphoethanolamine, n-C18:0) (EC 3.1.1.5), encoded by 548485.3.peg.155.
- 2-Acyl-sn-glycero-3-phosphoethanolamine (n-C18:1) + Water → sn-Glycero-3-phosphoethanolamine + proton + octadecenoate (n-C18:1) in the cytosol. Lysophospholipase L2 (2-acylglycerophosphoethanolamine, n-C18:1), encoded by 548485.3.peg.155.
- 2-Acyl-sn-glycero-3-phosphoglycerol (n-C12:0) + Water → laurate + Glycerophosphoglycerol + proton in the cytosol. Lysophospholipase L2 (2-acylglycerophosphoglycerol, n-C12:0), encoded by 548485.3.peg.155.
- 2-Acyl-sn-glycero-3-phosphoglycerol (n-C14:0) + Water → Glycerophosphoglycerol + proton + tetradecanoate (n-C14:0) in the cytosol. Lysophospholipase L2 (2-acylglycerophosphoglycerol, n-C14:0), encoded by 548485.3.peg.155.
- 2-Acyl-sn-glycero-3-phosphoglycerol (n-C14:1) + Water → Glycerophosphoglycerol + proton + tetradecenoate (n-C14:1) in the cytosol. Lysophospholipase L2 (2-acylglycerophosphoglycerol, n-C14:1), encoded by 548485.3.peg.155.
- 2-Acyl-sn-glycero-3-phosphoglycerol (n-C16:0) + Water → Glycerophosphoglycerol + proton + Hexadecanoate (n-C16:0) in the cytosol. Lysophospholipase L2 (2-acylglycerophosphoglycerol, n-C16:0), encoded by 548485.3.peg.155.
- 2-Acyl-sn-glycero-3-phosphoglycerol (n-C16:1) + Water → Glycerophosphoglycerol + proton + Hexadecenoate (n-C16:1) in the cytosol. Lysophospholipase L2 (2-acylglycerophosphoglycerol, n-C16:1), encoded by 548485.3.peg.155.
- 2-Acyl-sn-glycero-3-phosphoglycerol (n-C18:0) + Water → Glycerophosphoglycerol + proton + octadecanoate (n-C18:0) in the cytosol. Lysophospholipase L2 (2-acylglycerophosphoglycerol, n-C18:0), encoded by 548485.3.peg.155.
- 2-Acyl-sn-glycero-3-phosphoglycerol (n-C18:1) + Water → Glycerophosphoglycerol + proton + octadecenoate (n-C18:1) in the cytosol. Lysophospholipase L2 (2-acylglycerophosphoglycerol, n-C18:1), encoded by 548485.3.peg.155.

Subsystem: Glycerophospholipid metabolism